One subsystem of SRR9222419.asm1 (Gibbons-Lab/2021_microbiome_course_data), a genome-scale metabolic model of an organism or community that the file does not name: 4 reactions and 6 genes.
The model file names no subsystems; reactions are grouped by the subsystem or pathway that their identifiers have in BiGG, VMH, KEGG or MetaCyc, so a group may be only a fragment of its pathway.

1. CO2FO
   Carbon monoxide + Oxidized ferredoxin + H2O → CO2 + Reduced ferredoxin + 2 H+  (cytosol)
   Genes: k141_342_77

2. FNRR3
   Oxidized ferredoxin + Hydrogen → Reduced ferredoxin + 2 H+  (cytosol)
   Genes: k141_196_191 or k141_98_20

3. NADH dehydrogenase (ubiquinone-8 & 3.5 protons), EC 1.6.5.3
   4.5 H+ [cytosol] + NADH [cytosol] + Ubiquinone-8 [cytosol] → 3.5 H+ [extracellular space] + NAD+ [cytosol] + Ubiquinol-8 [cytosol]
   Genes: k141_196_182 and k141_196_190 and k141_196_191
   MetaNetX MNXR101873

4. Succinyl-coA reductase (NADPH), EC 1.2.1.76
   H+ + NADPH + Succinyl-CoA ⇌ CoA + NADP+ + Succinic semialdehyde  (cytosol)
   Genes: k141_316_32
   Rhea 26450, 26451; KEGG R09280; MetaNetX MNXR104542

Subsystem: Oxidoreduction of electron transfer metabolites